iCyp752 (Fxe/biomodels): Thiamine metabolism
Organism: an organism or community that the file does not name
4 reactions and 4 genes.
The model file names no subsystems; reactions are grouped by the subsystem or pathway that their identifiers have in BiGG, VMH, KEGG or MetaCyc, so a group may be only a fragment of its pathway.

1. 1-Deoxy-D-xylulose-5-phosphate pyruvate-lyase (carboxylating) (rxn03909), EC 2.2.1.7
   Pyruvate + H+ + Glyceraldehyde3-phosphate => CO2 + 1-deoxy-D-xylulose5-phosphate  (cytosol)
   Genes: PCC8801_0471

2. 2-Methyl-4-amino-5-hydroxymethylpyrimidine-diphosphate:4-methyl-5- (rxn02305), EC 2.5.1.3
   H+ + 4-Methyl-5--2-phosphoethyl-thiazole + 4-Amino-2-methyl-5-diphosphomethylpyrimidine => PPi + Thiamine phosphate  (cytosol)
   Genes: PCC8801_3432

3. ATP:thiamin-phosphate phosphotransferase (rxn00438), EC 2.7.4.16
   ATP + Thiamine phosphate => ADP + TPP  (cytosol)
   Genes: PCC8801_2839

4. TPP phosphohydrolase (rxn00436), EC 3.6.1.15
   H2O + TPP => H+ + Phosphate + Thiamine phosphate  (cytosol)
   Genes: PCC8801_1366